One subsystem of SRR9274852.asm1 (Gibbons-Lab/2021_microbiome_course_data), a genome-scale metabolic model of an organism or community that the file does not name: 73 reactions and 1 gene.
The model file names no subsystems; reactions are grouped by the subsystem or pathway that their identifiers have in BiGG, VMH, KEGG or MetaCyc, so a group may be only a fragment of its pathway.

1. 3R  3 Hydroxyacyl CoANADP oxidoreductase
   3 oxo 4Z decenoyl CoA + H+ + NADPH <=> 3 Hydroxy 4Z decenoyl CoA + NADP+  (cytosol)

2. 3 hydroxyacyl Coa dehydratase   R  3 hydroxy  4Z  decenyl CoA
   3 Hydroxy 4Z decenoyl CoA <=> 2 trans 4 cis decadienoyl CoA + H2O  (cytosol)

3. R hydroxy phenyl acyl CoA thioesterase  C101
   3 Hydroxy 4Z decenoyl CoA + H2O => 3 Hydroxy 4Z decenic acid + CoA + H+  (cytosol)
   Genes: k141_42_12

4. R 3 Hydroxyacid Acyl CoA Synthetase  C101
   3 Hydroxy 4Z decenic acid + ATP + CoA => 3 Hydroxy 4Z decenoyl CoA + AMP + Diphosphate  (cytosol)

5. R  Hydroxyacyl CoANADP oxidoreductase
   3 oxo 5Z tetradecenyl CoA + H+ + NADPH <=> 3 hydroxy 5Z tetradecenyl CoA + NADP+  (cytosol)

6. 3 hydroxyacyl Coa dehydratase   3R  3 hydroxy  5Z  tetradecenyl CoA
   3 hydroxy 5Z tetradecenyl CoA <=> H2O + Trans cis tetradeca 2 5 dienoyl CoA  (cytosol)

7. R hydroxy acyl CoA thioesterase  C141
   3 hydroxy 5Z tetradecenyl CoA + H2O => 3 hydroxy 5Z tetradecenic acid + CoA + H+  (cytosol)
   Genes: k141_42_12

8. R 3 Hydroxyacid Acyl CoA Synthetase  C141
   3 hydroxy 5Z tetradecenic acid + ATP + CoA => 3 hydroxy 5Z tetradecenyl CoA + AMP + Diphosphate  (cytosol)

9. 3R  3 Hydroxyacyl CoANADP oxidoreductase
   3 oxoheptanoyl CoA + H+ + NADPH <=> 3 Hydroxyheptanoyl CoA + NADP+  (cytosol)

10. 3 hydroxyacyl Coa dehydratase   3R  3 hydroxyheptanoyl CoA
   3 Hydroxyheptanoyl CoA <=> H2O + Hep 2 enoyl CoA  (cytosol)

11. R hydroxy acyl CoA thioesterase  C70
   3 Hydroxyheptanoyl CoA + H2O => 3 hydroxyheptanoic acid + CoA + H+  (cytosol)
   Genes: k141_42_12

12. R 3 Hydroxyacid Acyl CoA Synthetase  C70
   3 hydroxyheptanoic acid + ATP + CoA => 3 Hydroxyheptanoyl CoA + AMP + Diphosphate  (cytosol)

13. 3R  3 Hydroxyacyl CoANADP oxidoreductase
   3 Oxononanoyl CoA + H+ + NADPH <=> 3 Hydroxynonanoyl CoA + NADP+  (cytosol)

14. 3 hydroxyacyl Coa dehydratase   3R  3 hydroxynonanoyl CoA
   3 Hydroxynonanoyl CoA <=> H2O + Nona 2 enoyl CoA  (cytosol)

15. R hydroxy acyl CoA thioesterase  C90
   3 Hydroxynonanoyl CoA + H2O => 3 hydroxynonanoic acid + CoA + H+  (cytosol)
   Genes: k141_42_12

16. R 3 Hydroxyacid Acyl CoA Synthetase  C90
   3 hydroxynonanoic acid + ATP + CoA => 3 Hydroxynonanoyl CoA + AMP + Diphosphate  (cytosol)

17. R  Hydroxyacyl CoANADP oxidoreductase
   3 Oxophenyldecanoyl CoA + H+ + NADPH <=> 3 Hydroxyphenyldecanoyl CoA + NADP+  (cytosol)

18. 3 hydroxyacyl Coa dehydratase   3R  3 hydroxyphenyldecanoyl CoA
   3 Hydroxyphenyldecanoyl CoA <=> H2O + Phenyl deca 2 enoyl CoA  (cytosol)

19. R hydroxy phenyl acyl CoA thioesterase  Phenyl C100
   3 Hydroxyphenyldecanoyl CoA + H2O => 3 Hydroxy 10 phenyldecanoic acid + CoA + H+  (cytosol)
   Genes: k141_42_12

20. R 3 Hydroxyacid Acyl CoA Synthetase  Phenyl C100
   3 Hydroxy 10 phenyldecanoic acid + ATP + CoA => 3 Hydroxyphenyldecanoyl CoA + AMP + Diphosphate  (cytosol)

21. R  Hydroxyacyl CoANADP oxidoreductase
   3 Oxophenylbutanoyl CoA + H+ + NADPH <=> 3 Hydroxyphenylbutanoyl CoA + NADP+  (cytosol)

22. 3 hydroxyacyl Coa dehydratase   3R  3 hydroxyphenylbutanoyl CoA
   3 Hydroxyphenylbutanoyl CoA <=> H2O + 4 Phenyl but 2 enoyl CoA  (cytosol)

23. R hydroxy phenyl acyl CoA thioesterase  Phenyl C40
   3 Hydroxyphenylbutanoyl CoA + H2O => 3 Hydroxyphenylbutanoic acid + CoA + H+  (cytosol)
   Genes: k141_42_12

24. R 3 Hydroxyacid Acyl CoA Synthetase  Phenyl C40
   3 Hydroxyphenylbutanoic acid + ATP + CoA => 3 Hydroxyphenylbutanoyl CoA + AMP + Diphosphate  (cytosol)

25. R  Hydroxyacyl CoANADP oxidoreductase
   3 Oxophenylpentanoyl CoA + H+ + NADPH <=> 3 Hydroxyphenylpentanoyl CoA + NADP+  (cytosol)

26. 3 hydroxyacyl Coa dehydratase   3R  3 hydroxyphenylpentanoyl CoA
   3 Hydroxyphenylpentanoyl CoA <=> H2O + Phenyl pent 2 enoyl CoA  (cytosol)

27. R hydroxy phenyl acyl CoA thioesterase  Phenyl C50
   3 Hydroxyphenylpentanoyl CoA + H2O => 3 Hydroxy 5 phenylpentanoic acic + CoA + H+  (cytosol)
   Genes: k141_42_12

28. R 3 Hydroxyacid Acyl CoA Synthetase  Phenyl C50
   3 Hydroxy 5 phenylpentanoic acic + ATP + CoA => 3 Hydroxyphenylpentanoyl CoA + AMP + Diphosphate  (cytosol)

29. R  Hydroxyacyl CoANADP oxidoreductase
   3 Oxophenylhexanoyl CoA + H+ + NADPH <=> 3 Hydroxyphenylhexanoyl CoA + NADP+  (cytosol)

30. 3 hydroxyacyl Coa dehydratase   3R  3 hydroxyphenylhexanoyl CoA
   3 Hydroxyphenylhexanoyl CoA <=> H2O + Phenyl hexa 2 enoyl CoA  (cytosol)

31. R hydroxy phenyl acyl CoA thioesterase  Phenyl C60
   3 Hydroxyphenylhexanoyl CoA + H2O => 3 Hydroxy 6 phenylhexanoic acid + CoA + H+  (cytosol)
   Genes: k141_42_12

32. R 3 Hydroxyacid Acyl CoA Synthetase  Phenyl C60
   3 Hydroxy 6 phenylhexanoic acid + ATP + CoA => 3 Hydroxyphenylhexanoyl CoA + AMP + Diphosphate  (cytosol)

33. R  Hydroxyacyl CoANADP oxidoreductase
   3 Oxophenylheptanoyl CoA + H+ + NADPH <=> 3 Hydroxyphenylheptanoyl CoA + NADP+  (cytosol)

34. 3 hydroxyacyl Coa dehydratase   3R  3 hydroxyphenylheptanoyl CoA
   3 Hydroxyphenylheptanoyl CoA <=> H2O + Phenyl hepta 2 enoyl CoA  (cytosol)

35. R hydroxy phenyl acyl CoA thioesterase  Phenyl C70
   3 Hydroxyphenylheptanoyl CoA + H2O => 3 Hydroxy 7 phenylheptanoic acid + CoA + H+  (cytosol)
   Genes: k141_42_12

36. R 3 Hydroxyacid Acyl CoA Synthetase  Phenyl C70
   3 Hydroxy 7 phenylheptanoic acid + ATP + CoA => 3 Hydroxyphenylheptanoyl CoA + AMP + Diphosphate  (cytosol)

37. R  Hydroxyacyl CoANADP oxidoreductase
   3 Oxophenyloctanoyl CoA + H+ + NADPH <=> 3 Hydroxyphenyloctanoyl CoA + NADP+  (cytosol)

38. 3 hydroxyacyl Coa dehydratase   3R  3 hydroxyphenyloctanoyl CoA
   3 Hydroxyphenyloctanoyl CoA <=> H2O + Phenyl octa 2 enoyl CoA  (cytosol)

39. R hydroxy phenyl acyl CoA thioesterase  Phenyl C80
   3 Hydroxyphenyloctanoyl CoA + H2O => 3 Hydroxy 8 phenyloctanoic acid + CoA + H+  (cytosol)
   Genes: k141_42_12

40. R 3 Hydroxyacid Acyl CoA Synthetase  Phenyl C80
   3 Hydroxy 8 phenyloctanoic acid + ATP + CoA => 3 Hydroxyphenyloctanoyl CoA + AMP + Diphosphate  (cytosol)

41. R  Hydroxyacyl CoANADP oxidoreductase
   3 Oxophenylnonanoyl CoA + H+ + NADPH <=> 3 Hydroxyphenylnonanoyl CoA + NADP+  (cytosol)

42. 3 hydroxyacyl Coa dehydratase   3R  3 hydroxyphenylnonanoyl CoA
   3 Hydroxyphenylnonanoyl CoA <=> H2O + Phenyl nona 2 enoyl CoA  (cytosol)

43. R hydroxy phenyl acyl CoA thioesterase  Phenyl C90
   3 Hydroxyphenylnonanoyl CoA + H2O => 3 Hydroxy 9 phenylnonanoic acid + CoA + H+  (cytosol)
   Genes: k141_42_12

44. R 3 Hydroxyacid Acyl CoA Synthetase  Phenyl C90
   3 Hydroxy 9 phenylnonanoic acid + ATP + CoA => 3 Hydroxyphenylnonanoyl CoA + AMP + Diphosphate  (cytosol)

45. R  Hydroxyacyl CoANADP oxidoreductase
   3 Oxo 6 acetylthiohexanoyl CoA + H+ + NADPH <=> 3 Hydroxy 6 acetylthiohexanoyl CoA + NADP+  (cytosol)

46. 3 hydroxyacyl Coa dehydratase   3R  3 hydroxy 6 acetylthiohexanoyl CoA
   3 Hydroxy 6 acetylthiohexanoyl CoA <=> 6 acetylthiohex 2 enoyl CoA + H2O  (cytosol)

47. R hydroxy acetylthio acyl CoA thioesterase  Acetylthio C60
   3 Hydroxy 6 acetylthiohexanoyl CoA + H2O => 3 Hydroxy 6acetylthiohexanoic acid + CoA + H+  (cytosol)
   Genes: k141_42_12

48. R 3 Hydroxyacid Acyl CoA Synthetase  Acetylthio C60
   3 Hydroxy 6acetylthiohexanoic acid + ATP + CoA => 3 Hydroxy 6 acetylthiohexanoyl CoA + AMP + Diphosphate  (cytosol)

49. R 3 Hydroxyacid Acyl CoA Synthetase  C100
   3 hydroxydecanoic acid + ATP + CoA => (R)-Hydroxydecanoyl-CoA + AMP + Diphosphate  (cytosol)

50. R hydroxy acyl CoA thioesterase  C100
   (R)-Hydroxydecanoyl-CoA + H2O => 3 hydroxydecanoic acid + CoA + H+  (cytosol)
   Genes: k141_42_12

51. R 3 Hydroxyacid Acyl CoA Synthetase  C120
   3 Hydroxydodecanoic acid + ATP + CoA => (R)-3-Hydroxydodecanoyl-CoA + AMP + Diphosphate  (cytosol)

52. R hydroxy acyl CoA thioesterase  C120
   (R)-3-Hydroxydodecanoyl-CoA + H2O => 3 Hydroxydodecanoic acid + CoA + H+  (cytosol)
   Genes: k141_42_12

53. R 3 Hydroxyacid Acyl CoA Synthetase  C121
   3 Hydroxydodecanoic 5 en acid + ATP + CoA => (R)-Hydroxydodecanoyl-5-en-CoA + AMP + Diphosphate  (cytosol)

54. R hydroxy acyl CoA thioesterase  C121
   (R)-Hydroxydodecanoyl-5-en-CoA + H2O => 3 Hydroxydodecanoic 5 en acid + CoA + H+  (cytosol)
   Genes: k141_42_12

55. R 3 Hydroxyacid Acyl CoA Synthetase  C121d6
   3 Hydroxydodecanoic 6 en acid + ATP + CoA => 3 hydroxy 6Z dodedecenyl CoA + AMP + Diphosphate  (cytosol)

56. R hydroxy acyl CoA thioesterase  C121d6
   3 hydroxy 6Z dodedecenyl CoA + H2O => 3 Hydroxydodecanoic 6 en acid + CoA + H+  (cytosol)
   Genes: k141_42_12

57. R 3 Hydroxyacid Acyl CoA Synthetase  C140
   3 Hydroxytetradecanoic acid + ATP + CoA => (R)-3-hydroxytetradecanoyl-coa + AMP + Diphosphate  (cytosol)

58. R hydroxy acyl CoA thioesterase  C140
   (R)-3-hydroxytetradecanoyl-coa + H2O => 3 Hydroxytetradecanoic acid + CoA + H+  (cytosol)
   Genes: k141_42_12

59. R 3 Hydroxyacid Acyl CoA Synthetase  C141
   3 hydroxy cis myristol 7 en + ATP + CoA => (R)-3-hydroxy-cis-myristol-7-eoyl-CoA + AMP + Diphosphate  (cytosol)

60. R hydroxy acyl CoA thioesterase  C141
   (R)-3-hydroxy-cis-myristol-7-eoyl-CoA + H2O => 3 hydroxy cis myristol 7 en + CoA + H+  (cytosol)
   Genes: k141_42_12

61. R 3 Hydroxyacid Acyl CoA Synthetase  C142
   3 hydroxy 5Z 8Z tetradecedienic acid + ATP + CoA => 3 hydroxy 5Z 8Z tetradecedienyl CoA + AMP + Diphosphate  (cytosol)

62. 3 hydroxyacyl Coa dehydratase   3R  3 hydroxy 5Z 8Z  tetradecedienyl CoA
   3 hydroxy 5Z 8Z tetradecedienyl CoA <=> H2O + Trans cis cis tetradec 2 5 8 trienoyl CoA  (cytosol)

63. R hydroxy acyl CoA thioesterase  C142
   3 hydroxy 5Z 8Z tetradecedienyl CoA + H2O => 3 hydroxy 5Z 8Z tetradecedienic acid + CoA + H+  (cytosol)
   Genes: k141_42_12

64. R 3 Hydroxyacid Acyl CoA Synthetase  C160
   3 Hydroxyhexadecanoic acid + ATP + CoA => 3 Hydroxyhexadecanoyl CoA + AMP + Diphosphate  (cytosol)

65. R hydroxy acyl CoA thioesterase  C160
   3 Hydroxyhexadecanoyl CoA + H2O => 3 Hydroxyhexadecanoic acid + CoA + H+  (cytosol)
   Genes: k141_42_12

66. R 3 Hydroxyacid Acyl CoA Synthetase  C50
   3 Hydroxypentanoic acid + ATP + CoA => 3 Hydroxpypentoyl CoA + AMP + Diphosphate  (cytosol)

67. R hydroxy acyl CoA thioesterase  C50
   3 Hydroxpypentoyl CoA + H2O => 3 Hydroxypentanoic acid + CoA + H+  (cytosol)
   Genes: k141_42_12

68. R 3 Hydroxyacid Acyl CoA Synthetase  C60
   3 hydroxyhexanoic acid + ATP + CoA => (R)-Hydroxyhexanoyl-CoA + AMP + Diphosphate  (cytosol)

69. R hydroxy acyl CoA thioesterase  C60
   (R)-Hydroxyhexanoyl-CoA + H2O => 3 hydroxyhexanoic acid + CoA + H+  (cytosol)
   Genes: k141_42_12

70. R 3 Hydroxyacid Acyl CoA Synthetase  C80
   3 hydroxyoctanoic acid + ATP + CoA => (R)-Hydroxyoctanoyl-CoA + AMP + Diphosphate  (cytosol)

71. R hydroxy acyl CoA thioesterase  C80
   (R)-Hydroxyoctanoyl-CoA + H2O => 3 hydroxyoctanoic acid + CoA + H+  (cytosol)
   Genes: k141_42_12

72. R 3 Hydroxyacid Acyl CoA Synthetase  Acetylthio C40
   3 Hydroxy 4 acetylthiobutanoic acid + ATP + CoA => 3 Hydroxy 4 acetylthiobutanyl CoA + AMP + Diphosphate  (cytosol)

73. R hydroxy acetylthio acyl CoA thioesterase  Acetylthio C40
   3 Hydroxy 4 acetylthiobutanyl CoA + H2O => 3 Hydroxy 4 acetylthiobutanoic acid + CoA + H+  (cytosol)
   Genes: k141_42_12

Subsystem: PHAs Metabolism